Pyruvate metabolism in Homo sapiens
Subsystem of Generic genome-scale metabolic model of Homo sapiens (QuantitativeBiology/ai-hackathon-humangem), a genome-scale metabolic model of Homo sapiens. It holds 32 reactions and 44 genes.

- D-lactaldehyde + H2O + NAD+ -> D-lactate + 2 H+ + NADH in the mitochondria. Lactaldehyde Dehydrogenase, Mitochondrial (EC 1.2.1.3), encoded by ALDH18A1 or ALDH2 or ALDH5A1 or ALDH6A1 or ALDH1B1 or ALDH4A1. PMID 15987839, 2296157, 6487654.
- D-lactate + 2 ferricytochrome C -> 2 ferrocytochrome C + 2 H+ + pyruvate in the mitochondria. (R)-Lactate:ferricytochrome-c 2-oxidoreductase (EC 1.1.2.4), encoded by LDHD. PMID 12127981, 30931947, 31638601, 38413804.
- ATP + HCO3- + pyruvate -> ADP + H+ + OAA + Pi in the mitochondria. Pyruvate:carbon-dioxide ligase (ADP-forming) (EC 6.4.1.1), encoded by PC. PMID 12437512, 7918683.
- GTP + OAA -> CO2 + GDP + PEP in the mitochondria. GTP:oxaloacetate carboxy-lyase (adding GTP (EC 4.1.1.32), encoded by PCK2. PMID 11851336, 14505680, 728402, 8325643, 8645161.
- H+ + NADH + pyruvate <-> L-lactate + NAD+ in the mitochondria. (S)-Lactate:NAD+ oxidoreductase (EC 1.1.1.27), encoded by LDHB or LDHAL6B. PMID 9927705, 18253497, 27618187, 12042361. Mitochondrial LDH is contested: LDHB localises to the inner mitochondrial membrane and oxamate-sensitive lactate respiration was shown in HeLa mitochondria (PMID:27618187), but human vastus lateralis mitochondria had no LDH activity (PMID:12042361). The side of the inner membrane is not resolved.
- acetaldehyde + H2O + NAD+ -> acetate + 2 H+ + NADH in the cytosol. Acetaldehyde:NAD+ oxidoreductase (EC 1.2.1.4, 1.2.1.5), encoded by ALDH3B1 or ALDH3A1 or ALDH3B2 or ALDH1A3. PMID 11790142, 2060039, 2549038, 4387261, 8155713, 8328987.
- malate + NAD+ -> CO2 + NADH + pyruvate in the mitochondria. (S)-malate:NAD+ oxidoreductase (decarboxylating) (EC 1.1.1.38, 1.1.1.39), encoded by ME2 or ME3. PMID 15989682, 16171388, 4407365, 4778267, 7757881, 8106447.
- malate + NADP+ -> CO2 + NADPH + pyruvate in the cytosol. (S)-Malate:NADP+ oxidoreductase(oxaloacetate-decarboxylating) (EC 1.1.1.38, 1.1.1.40), encoded by RWDD2A or ME1. PMID 15989682, 16171388, 1935931, 4407365, 4778267, 7757881, 8106447.
- malate + NADP+ -> CO2 + NADPH + pyruvate in the mitochondria. (S)-Malate:NADP+ oxidoreductase(oxaloacetate-decarboxylating) (EC 1.1.1.38, 1.1.1.40), encoded by ME2 or ME3. PMID 15989682, 16171388, 1935931, 4407365, 4778267, 7757881, 8106447.
- acetyl-CoA + H2O -> acetate + CoA + H+ in the cytosol. Acetyl-CoA hydrolase (EC 3.1.2.1), encoded by ACOT12. PMID 11322891, 12545200, 16951743, 34392, 6151837, 7696329.
- acetyl-CoA + H2O -> acetate + CoA + H+ in the mitochondria. Acetyl-CoA hydrolase (EC 3.1.2.1), encoded by ACOT12. PMID 11322891, 12545200, 16951743, 34392, 6151837, 7696329.
- GTP + OAA -> CO2 + GDP + PEP in the cytosol. GTP:oxaloacetate carboxy-lyase (adding GTP (EC 4.1.1.32), encoded by PCK1. PMID 11851336, 14505680, 728402, 8325643, 8645161.
- CDP + H+ + PEP -> CTP + pyruvate in the cytosol. CTP:pyruvate 2-O-phosphotransferase (EC 2.7.1.40), encoded by PKM or PKLR. PMID 1009117, 7154942.
- acetone + H+ + NADPH + O2 -> H2O + hydroxyacetone + NADP+ in the cytosol. cytochrome P450 (acetone) (EC 1.14.14.1), encoded by CYP2E1.
- H+ + hydroxyacetone + NADPH + O2 -> 2 H2O + methylglyoxal + NADP+ in the cytosol. cytochrome P450 (hydroxyacetone) (EC 1.14.14.1), encoded by CYP2E1.
- GSH + methylglyoxal -> (R)-S-lactoylglutathione in the cytosol. (R)-S-Lactoylglutathione methylglyoxal-lyase (isomerizing) (EC 4.4.1.5), encoded by GLO1 or GLOD4.
- (R)-S-lactoylglutathione + H2O -> D-lactate + GSH + H+ in the cytosol. (R)-S-Lactoylglutathione hydrolase (EC 3.1.2.6), encoded by HAGH or HAGHL.
- (R)-S-lactoylglutathione + H+ + NADH <-> D-lactaldehyde + GSH + NAD+ in the cytosol. (R)-Lactaldehyde:NAD+ oxidoreductase (glutathione-formylating) (EC 1.1.1.1), encoded by ADHFE1 or ADH6 or ADH1A or ADH7 or ADH5 or ADH4 or ADH1C.
- D-lactaldehyde + H2O + NAD+ -> D-lactate + 2 H+ + NADH in the cytosol. (R)-Lactaldehyde:NAD+ 2-oxidoreductase (EC 1.2.1.3), encoded by ALDH3A2 or ALDH2 or ALDH1B1 or ALDH9A1 or ALDH7A1.
- D-lactaldehyde + H+ + NADPH -> NADP+ + propane-1,2-diol in the cytosol. aldose reductase (D-lactaldehyde) (EC 1.1.1.21, 1.1.1.2), encoded by AKR7A2 or AKR1B1 or AKR1A1.
- NAD+ + propane-1,2-diol -> D-lactaldehyde + H+ + NADH in the cytosol. propane-1,2-diol oxidation, encoded by ADHFE1 or ADH6 or PTGR3 or ADH1A or ADH7 or ADH5 or ADH4 or ADH1C.
- NAD+ + propane-1,2-diol -> H+ + lactaldehyde + NADH in the cytosol. propane-1,2-diol oxidation, encoded by ADHFE1 or ADH6 or PTGR3 or ADH1A or ADH7 or ADH5 or ADH4 or ADH1C.
- H+ + lactaldehyde + NADPH -> NADP+ + propane-1,2-diol in the cytosol. Propane-1,2-diol:NADP+ 1-oxidoreductase (EC 1.1.1.21), encoded by AKR1B1 or AKR1B10.
- H2O + lactaldehyde + NAD+ -> 2 H+ + L-lactate + NADH in the cytosol. aldehyde dehydrogenase (NADP(+)) (lactaldehyde) (EC 1.2.1.4, 1.2.1.5), encoded by ALDH3B1 or ALDH3A2 or ALDH3A1 or ALDH3B2 or ALDH9A1 or ALDH7A1.
- H+ + methylglyoxal + NADH -> lactaldehyde + NAD+ in the cytosol. Lactaldehyde:NAD+ 1-oxidoreductase (EC 1.1.1.21), encoded by AKR1B1 or AKR1B10.
- H+ + methylglyoxal + NADPH -> hydroxyacetone + NADP+ in the cytosol. aldose reductase (methylglyoxal) (EC 1.1.1.21, 1.1.1.2), encoded by AKR7A2 or AKR1B1 or AKR1A1.
- H+ + hydroxyacetone + NADPH -> NADP+ + propane-1,2-diol in the cytosol. aldose reductase (hydroxyacetone) (EC 1.1.1.21, 1.1.1.2), encoded by AKR7A2 or AKR1B1 or AKR1A1.
- H+ + methylglyoxal + NADPH -> D-lactaldehyde + NADP+ in the cytosol. glyoxylate and hydroxypyruvate reductase (methylglyoxal) (EC 1.1.1.79, 1.1.1.81), encoded by GRHPR.
- H2O + lactaldehyde + NAD+ -> 2 H+ + L-lactate + NADH in the mitochondria. aldehyde dehydrogenase (NAD(+)) (lactaldehyde) (EC 1.2.1.3), encoded by ALDH2 or ALDH1B1 or ALDH9A1 or ALDH7A1.
- (R)-S-lactoylglutathione + H2O -> D-lactate + GSH + H+ in the mitochondria. (R)-S-Lactoylglutathione hydrolase (EC 3.1.2.6), encoded by HAGH or HAGHL.
- DHAP -> methylglyoxal + Pi in the cytosol. glycerone-phosphate phosphate-lyase (methylglyoxal-forming), no gene assigned. PMID 25709564.
- D-glyceraldehyde 3-phosphate -> methylglyoxal + Pi in the cytosol. glycerone-phosphate phosphate-lyase (methylglyoxal-forming) (EC 4.2.3.3), no gene assigned.